Fructose and mannose metabolism in Rickettsia japonica
Subsystem of 35790.36 (emmamglass/PATHGENN), a genome-scale metabolic model of Rickettsia japonica. It holds 3 reactions and 8 genes.
The model file names no subsystems; reactions are grouped by the subsystem or pathway that their identifiers have in BiGG, VMH, KEGG or MetaCyc, so a group may be only a fragment of its pathway.
Identifiers like rfe:RF_0241 are KEGG genes, often of other species, which seem to stand in for this genome's matching genes.

- D-Mannose1-phosphate + GTP => GDP-mannose + PPi in the cytosol. Mannose-1-Phosphate Guanylyltransferase (EC 2.7.7.13), encoded by rfe:RF_0241 or rhe:Rh054_05740 or ras:RAS_11730 or rak:A1C_05295.
- D-Allose 6-phosphate <=> Allulose 6-phosphate in the cytosol. D-Allose-6-Phosphate Aldose-Ketose-Isomerase (EC 5.3.1.-), encoded by rhe:Rh054_02305.
- D-Mannose1-phosphate <=> D-mannose-6-phosphate in the cytosol. D-Mannose 6-phosphate 1,6-phosphomutase (EC 5.4.2.8), encoded by rcm:A1E_02950 or rcc:RCA_02685 or rja:RJP_0501.

Genes: rfe:RF_0241, rhe:Rh054_05740, ras:RAS_11730, rak:A1C_05295, rhe:Rh054_02305, rcm:A1E_02950, rcc:RCA_02685, rja:RJP_0501